miBC2022_Adlercreutzia_murintestinalis_DSM112345-draft (thh32/MiMiC2): dTDP-L-rhamnose biosynthesis
Organism: an organism or community that the file does not name
4 reactions and 3 genes.

1. dTTP:alpha-D-glucose-1-phosphate thymidylyltransferase (rxn01675_c0), EC 2.7.7.24
   Glucose-1-phosphate + TTP <-> PPi + dTDPglucose  (cytosol)
   Genes: NODE_9_length_89187_cov_16.602491_65931_66800

2. dTDPglucose 4,6-hydro-lyase (rxn01997_c0), EC 4.2.1.46
   dTDPglucose -> H2O + dTDP-4-oxo-6-deoxy-D-glucose  (cytosol)
   Genes: NODE_9_length_89187_cov_16.602491_67758_68708

3. dTDP-6-deoxy-L-mannose:NADP+ 4-oxidoreductase (rxn02003_c0), EC 1.1.1.133
   NADP + dTDP-rhamnose <-> H+ + NADPH + dTDP-4-oxo-L-rhamnose  (cytosol)
   Genes: NODE_9_length_89187_cov_16.602491_66833_67714

4. dTDP-6-deoxy-L-mannose:NADP+ 4-oxidoreductase (rxn03269_c0), EC 1.1.1.133
   NADP + GDP-L-rhamnose <-> H+ + NADPH + GDP-4-oxo-L-rhamnose  (cytosol)
   Genes: NODE_9_length_89187_cov_16.602491_66833_67714